A KEGG organism pathway
Organism: Aulosira laxa (Prokaryotes > Bacteria > Cyanobacteriota > Aulosira) (part 1 of 2)
Projected from a reference pathway through KEGG orthologs, so not all of it need apply to this organism.

## Reaction sequence 1
(1) L-Glutamate => L-Glutamyl-tRNA(Glu). tRNA(Glu) + L-Glutamate + ATP <=> L-Glutamyl-tRNA(Glu) + Diphosphate + AMP (R05578, EC 6.1.1.17). Catalysed by glutamyl-tRNA synthetase: gltX (NIES50_17340).
(2) L-Glutamyl-tRNA(Glu) => (S)-4-Amino-5-oxopentanoate. L-Glutamyl-tRNA(Glu) + NADPH + H+ <=> (S)-4-Amino-5-oxopentanoate + tRNA(Glu) + NADP+ (R04109, EC 1.2.1.70). Catalysed by glutamyl-tRNA reductase: NIES50_33250.
(3) (S)-4-Amino-5-oxopentanoate => 5-Aminolevulinate. 5-Aminolevulinate <=> (S)-4-Amino-5-oxopentanoate (R02272, EC 5.4.3.8). Catalysed by glutamate-1-semialdehyde 2,1-aminomutase: NIES50_20560, NIES50_31010.
(4) 5-Aminolevulinate => Porphobilinogen. 2 5-Aminolevulinate <=> Porphobilinogen + 2 H2O (R00036, EC 4.2.1.24). Catalysed by porphobilinogen synthase: NIES50_28300.
(5) Porphobilinogen => Hydroxymethylbilane. 4 Porphobilinogen + H2O <=> Hydroxymethylbilane + 4 Ammonia (R00084, EC 2.5.1.61). Catalysed by hydroxymethylbilane synthase: NIES50_34720.
(6) Hydroxymethylbilane => Uroporphyrinogen III. Hydroxymethylbilane <=> Uroporphyrinogen III + H2O (R03165, EC 4.2.1.75). Catalysed by uroporphyrinogen-III synthase: NIES50_26050; uroporphyrinogen III methyltransferase / synthase: NIES50_25340.
(7) Uroporphyrinogen III => Coproporphyrinogen III. Uroporphyrinogen III <=> Coproporphyrinogen III + 4 CO2 (R03197, EC 4.1.1.37). Catalysed by uroporphyrinogen decarboxylase: NIES50_58700.
(8) Coproporphyrinogen III => Protoporphyrinogen IX. Coproporphyrinogen III + Oxygen <=> Protoporphyrinogen IX + 2 CO2 + 2 H2O (R03220, EC 1.3.3.3). Catalysed by coproporphyrinogen III oxidase: NIES50_08630, NIES50_20100. Alternatively: Coproporphyrinogen III + 2 S-Adenosyl-L-methionine <=> Protoporphyrinogen IX + 2 CO2 + 2 L-Methionine + 2 5'-Deoxyadenosine (R06895, EC 1.3.98.3). Catalysed by oxygen-independent coproporphyrinogen III oxidase: NIES50_12160, NIES50_45770.
(9) Protoporphyrinogen IX => Protoporphyrin. Protoporphyrinogen IX + 3 Acceptor <=> Protoporphyrin + 3 Reduced acceptor (R12605, EC 1.3.99.-). Catalysed by protoporphyrinogen IX oxidase: NIES50_22870.
(10) Protoporphyrin => Heme. Protoporphyrin + Fe2+ <=> Heme + 2 H+ (R00310, EC 4.98.1.1). Catalysed by protoporphyrin/coproporphyrin ferrochelatase: NIES50_11620, NIES50_16720.

## Reaction sequence 2 (genes listed for only part of it)
(1) Chorismate <=> Isochorismate (R01717, EC 5.4.4.2). Catalysed by menaquinone-specific isochorismate synthase: NIES50_08830.
(2) Isochorismate => 2-Succinyl-5-enolpyruvyl-6-hydroxy-3-cyclohexene-1-carboxylate. Isochorismate + 2-Oxoglutarate <=> 2-Succinyl-5-enolpyruvyl-6-hydroxy-3-cyclohexene-1-carboxylate + CO2 (R08165, EC 2.2.1.9). Catalysed by 2-succinyl-5-enolpyruvyl-6-hydroxy-3-cyclohexene-1-carboxylate synthase: NIES50_15620.
(3) 2-Succinyl-5-enolpyruvyl-6-hydroxy-3-cyclohexene-1-carboxylate => (1R,6R)-6-Hydroxy-2-succinylcyclohexa-2,4-diene-1-carboxylate. 2-Succinyl-5-enolpyruvyl-6-hydroxy-3-cyclohexene-1-carboxylate <=> (1R,6R)-6-Hydroxy-2-succinylcyclohexa-2,4-diene-1-carboxylate + Pyruvate (R08166, EC 4.2.99.20). Catalysed by 2-succinyl-6-hydroxy-2,4-cyclohexadiene-1-carboxylate synthase: NIES50_24490.
(4) (1R,6R)-6-Hydroxy-2-succinylcyclohexa-2,4-diene-1-carboxylate => 2-Succinylbenzoate. 2-Succinylbenzoate + H2O <=> (1R,6R)-6-Hydroxy-2-succinylcyclohexa-2,4-diene-1-carboxylate (R04031, EC 4.2.1.113). Catalysed by o-succinylbenzoate synthase: menC (NIES50_08810).
(5) 2-Succinylbenzoate => 2-Succinylbenzoyl-CoA. ATP + 2-Succinylbenzoate + CoA <=> AMP + Diphosphate + 2-Succinylbenzoyl-CoA (R04030, EC 6.2.1.26). Catalysed by o-succinylbenzoate---CoA ligase: NIES50_08800.
(6) 2-Succinylbenzoyl-CoA => 1,4-Dihydroxy-2-naphthoyl-CoA. 2-Succinylbenzoyl-CoA <=> 1,4-Dihydroxy-2-naphthoyl-CoA + H2O (R07263, EC 4.1.3.36). Catalysed by naphthoate synthase: NIES50_15580.
(7) 1,4-Dihydroxy-2-naphthoyl-CoA => 1,4-Dihydroxy-2-naphthoate. 1,4-Dihydroxy-2-naphthoyl-CoA + H2O <=> 1,4-Dihydroxy-2-naphthoate + CoA (R07262, EC 3.1.2.28). Catalysed by 1,4-dihydroxy-2-naphthoyl-CoA hydrolase: NIES50_08790.
(8) 1,4-Dihydroxy-2-naphthoate => 2-Carboxy-1,4-naphthoquinone. Reaction R12254. No gene is listed for this step.
(9) 2-Carboxy-1,4-naphthoquinone + Phytyl diphosphate => 2-Phytyl-1,4-naphthoquinone. Phytyl diphosphate + 2-Carboxy-1,4-naphthoquinone <=> 2-Phytyl-1,4-naphthoquinone + Diphosphate + CO2 (R12255, EC 2.5.1.130). Catalysed by 2-carboxy-1,4-naphthoquinone phytyltransferase: NIES50_08820.
(10) 2-Phytyl-1,4-naphthoquinone => Demethylphylloquinol. 2-Phytyl-1,4-naphthoquinone + NADPH + H+ <=> Demethylphylloquinol + NADP+ (R11061, EC 1.6.5.12). Catalysed by demethylphylloquinone reductase: NIES50_13870.
(11) Demethylphylloquinol => Phylloquinol. Demethylphylloquinol + S-Adenosyl-L-methionine <=> Phylloquinol + S-Adenosyl-L-homocysteine (R04994, EC 2.1.1.329). Catalysed by demethylphylloquinol methyltransferase: ubiE (NIES50_26520).

## Reaction sequence 3
(1) UMP <=> UDP. ATP + UMP <=> ADP + UDP (R00158, EC 2.7.4.22). Catalysed by uridylate kinase: pyrH (NIES50_23590).
(2) UDP <=> UTP. ATP + UDP <=> ADP + UTP (R00156, EC 2.7.4.6). Catalysed by nucleoside-diphosphate kinase: NIES50_13150.
(3) UTP => CTP. ATP + UTP + Ammonia <=> ADP + Orthophosphate + CTP (R00571, EC 6.3.4.2). Catalysed by CTP synthase: NIES50_08480. Alternatively: ATP + UTP + L-Glutamine + H2O <=> ADP + Orthophosphate + CTP + L-Glutamate (R00573, EC 6.3.4.2). Catalysed by CTP synthase: NIES50_08480.
(4) CTP <=> CDP. ATP + CDP <=> ADP + CTP (R00570, EC 2.7.4.6). Catalysed by nucleoside-diphosphate kinase: NIES50_13150.

## Reaction sequence 4
(1) L-Aspartate => Iminoaspartate. L-Aspartate + Oxygen <=> Iminoaspartate + Hydrogen peroxide (R00481, EC 1.4.3.16). Catalysed by L-aspartate oxidase: NIES50_23220.
(2) Iminoaspartate => Quinolinate. Quinolinate + 2 H2O + Orthophosphate <=> Iminoaspartate + Glycerone phosphate (R04292, EC 2.5.1.72). Catalysed by quinolinate synthase: NIES50_44890.
(3) Quinolinate => Nicotinate D-ribonucleotide. Nicotinate D-ribonucleotide + Diphosphate + CO2 <=> Quinolinate + 5-Phospho-alpha-D-ribose 1-diphosphate (R03348, EC 2.4.2.19). Catalysed by nicotinate-nucleotide pyrophosphorylase (carboxylating): NIES50_41440.
(4) Nicotinate D-ribonucleotide => Deamino-NAD+. ATP + Nicotinate D-ribonucleotide <=> Diphosphate + Deamino-NAD+ (R03005, EC 2.7.7.18). Catalysed by nicotinate-nucleotide adenylyltransferase: NIES50_36810, NIES50_38000.
(5) Deamino-NAD+ => NAD+. ATP + Deamino-NAD+ + L-Glutamine + H2O <=> AMP + Diphosphate + NAD+ + L-Glutamate (R00257, EC 6.3.5.1). Catalysed by NAD+ synthase (glutamine-hydrolysing): NIES50_38020.

## Reaction sequence 5
(1) GTP => (8S)-3',8-Cyclo-7,8-dihydroguanosine 5'-triphosphate. GTP + S-Adenosyl-L-methionine + Reduced acceptor <=> (8S)-3',8-Cyclo-7,8-dihydroguanosine 5'-triphosphate + 5'-Deoxyadenosine + L-Methionine + Acceptor (R09394, EC 4.1.99.22). Catalysed by GTP 3',8-cyclase: NIES50_30520.
(2) (8S)-3',8-Cyclo-7,8-dihydroguanosine 5'-triphosphate => Precursor Z. (8S)-3',8-Cyclo-7,8-dihydroguanosine 5'-triphosphate + H2O <=> Precursor Z + Diphosphate (R11372, EC 4.6.1.17). Catalysed by cyclic pyranopterin monophosphate synthase: NIES50_63970.
(3) Precursor Z => Molybdopterin. Precursor Z + 2 Thiocarboxy-[sulfur-carrier protein] <=> Molybdopterin + 2 Sulfur-carrier protein (R09395, EC 2.8.1.12). Catalysed by molybdopterin synthase catalytic subunit: NIES50_42140.
(4) Molybdopterin => Adenylated molybdopterin. ATP + Molybdopterin <=> Diphosphate + Adenylated molybdopterin (R09726, EC 2.7.7.75). Catalysed by molybdopterin adenylyltransferase: NIES50_32970.
(5) Adenylated molybdopterin => Molybdoenzyme molybdenum cofactor. Adenylated molybdopterin + Molybdate <=> Molybdoenzyme molybdenum cofactor + AMP + H2O (R09735, EC 2.10.1.1). Catalysed by molybdopterin molybdotransferase: NIES50_66750.

## Reaction sequence 6
(1) Pimeloyl-[acyl-carrier protein] => 8-Amino-7-oxononanoate. Pimeloyl-[acyl-carrier protein] + L-Alanine <=> 8-Amino-7-oxononanoate + Acyl-carrier protein + CO2 (R10124, EC 2.3.1.47). Catalysed by 8-amino-7-oxononanoate synthase: NIES50_57210, NIES50_61410.
(2) New starting compound: Pimeloyl-CoA => 8-Amino-7-oxononanoate. Pimeloyl-CoA + L-Alanine <=> 8-Amino-7-oxononanoate + CoA + CO2 (R03210, EC 2.3.1.47). Catalysed by 8-amino-7-oxononanoate synthase: NIES50_57210, NIES50_61410.
(3) 8-Amino-7-oxononanoate => 8-Amino-7-(carboxyamino)nonanoate. 8-Amino-7-oxononanoate + Protein lysine + CO2 <=> 8-Amino-7-(carboxyamino)nonanoate + [Protein]-(S)-2-amino-6-oxohexanoate (R12935, EC 2.6.1.121). Catalysed by 8-amino-7-oxononanoate carboxylating dehydrogenase: NIES50_52250.
(4) 8-Amino-7-(carboxyamino)nonanoate => Dethiobiotin. 8-Amino-7-(carboxyamino)nonanoate + ATP <=> Dethiobiotin + ADP + Orthophosphate (R12934, EC 6.3.3.3). Catalysed by dethiobiotin synthetase: NIES50_10200.
(5) Dethiobiotin => Biotin. Dethiobiotin + Sulfur donor + 2 S-Adenosyl-L-methionine + 2 e- + 2 H+ <=> Biotin + 2 L-Methionine + 2 5'-Deoxyadenosine (R01078, EC 2.8.1.6). Catalysed by biotin synthase: NIES50_32130.

## Reaction sequence 7
(1) IMP => N6-(1,2-Dicarboxyethyl)-AMP. GTP + IMP + L-Aspartate <=> GDP + Orthophosphate + N6-(1,2-Dicarboxyethyl)-AMP (R01135, EC 6.3.4.4). Catalysed by adenylosuccinate synthase: NIES50_65170.
(2) N6-(1,2-Dicarboxyethyl)-AMP => AMP. N6-(1,2-Dicarboxyethyl)-AMP <=> Fumarate + AMP (R01083, EC 4.3.2.2). Catalysed by adenylosuccinate lyase: NIES50_16680.
(3) AMP => ADP. ATP + AMP <=> 2 ADP (R00127, EC 2.7.4.3). Catalysed by adenylate kinase: NIES50_03340, NIES50_07730.
(4) ADP => ATP. ATP + NDP <=> ADP + Nucleoside triphosphate (R00331, EC 2.7.4.6). Catalysed by nucleoside-diphosphate kinase: NIES50_13150.

## Reaction sequence 8
(1) Octanoyl-[acp] => [Lipoyl-carrier protein E2]-N6-octanoyl-L-lysine. Octanoyl-[acp] + Lipoyl-carrier protein E2 <=> [Lipoyl-carrier protein E2]-N6-octanoyl-L-lysine + Acyl-carrier protein (R12427, EC 2.3.1.181). Catalysed by lipoyl(octanoyl) transferase: NIES50_19720.
(2) [Lipoyl-carrier protein E2]-N6-octanoyl-L-lysine => Enzyme N6-(dihydrolipoyl)lysine. [Lipoyl-carrier protein E2]-N6-octanoyl-L-lysine + [Fe-S] cluster scaffold protein carrying a [4Fe-4S]2+ cluster + 2 S-Adenosyl-L-methionine + 2 Reduced [2Fe-2S] ferredoxin + 8 H+ <=> Enzyme N6-(dihydrolipoyl)lysine + [Fe-S] cluster scaffold protein + 2 Hydrogen sulfide + 4 Fe2+ + 2 L-Methionine + 2 5'-Deoxyadenosine + 2 Oxidized [2Fe-2S] ferredoxin (R12423, EC 2.8.1.8). Catalysed by lipoyl synthase: NIES50_18770, NIES50_45590.
(3) From the substrate of step 1: Octanoyl-[acp] => [Glycine cleavage system H]-N6-octanoyl-L-lysine. Octanoyl-[acp] + Glycine cleavage system H <=> [Glycine cleavage system H]-N6-octanoyl-L-lysine + Acyl-carrier protein (R12428, EC 2.3.1.181). Catalysed by lipoyl(octanoyl) transferase: NIES50_19720.
(4) [Glycine cleavage system H]-N6-octanoyl-L-lysine => Dihydrolipoylprotein. [Glycine cleavage system H]-N6-octanoyl-L-lysine + [Fe-S] cluster scaffold protein carrying a [4Fe-4S]2+ cluster + 2 S-Adenosyl-L-methionine + 2 Reduced [2Fe-2S] ferredoxin + 8 H+ <=> Dihydrolipoylprotein + [Fe-S] cluster scaffold protein + 2 Hydrogen sulfide + 4 Fe2+ + 2 L-Methionine + 2 5'-Deoxyadenosine + 2 Oxidized [2Fe-2S] ferredoxin (R12424, EC 2.8.1.8). Catalysed by lipoyl synthase: NIES50_18770, NIES50_45590.

## Reaction sequence 9 (genes listed for only part of it)
(1) Uroporphyrinogen III => Precorrin 2. 2 S-Adenosyl-L-methionine + Uroporphyrinogen III <=> 2 S-Adenosyl-L-homocysteine + Precorrin 2 (R03194, EC 2.1.1.107). Catalysed by uroporphyrin-III C-methyltransferase: NIES50_61740; uroporphyrinogen III methyltransferase / synthase: NIES50_25340.
(2) Precorrin 2 => Sirohydrochlorin. Reaction R03947. No gene is listed for this step.
(3) Sirohydrochlorin => Cobalt-sirohydrochlorin. Sirohydrochlorin + Cobalt ion <=> Cobalt-sirohydrochlorin + 2 H+ (R05807, EC 4.99.1.3). Catalysed by sirohydrochlorin cobaltochelatase: NIES50_61730.
(4) Cobalt-sirohydrochlorin => Cobalt-factor III. Cobalt-sirohydrochlorin + S-Adenosyl-L-methionine <=> Cobalt-factor III + S-Adenosyl-L-homocysteine (R05808, EC 2.1.1.151). Catalysed by precorrin-2/cobalt-factor-2 C20-methyltransferase: NIES50_51490.
(5) Cobalt-factor III => Cobalt-precorrin 4. S-Adenosyl-L-methionine + Cobalt-factor III + Reduced acceptor <=> S-Adenosyl-L-homocysteine + Cobalt-precorrin 4 + Acceptor (R11580, EC 2.1.1.272). Catalysed by cobalt-precorrin 5A hydrolase / cobalt-factor III methyltransferase / precorrin-3B C17-methyltransferase: NIES50_02430.
(6) Cobalt-precorrin 4 => Cobalt-precorrin 5A. Cobalt-precorrin 4 + S-Adenosyl-L-methionine <=> Cobalt-precorrin 5A + S-Adenosyl-L-homocysteine (R05810, EC 2.1.1.271). Catalysed by precorrin-4/cobalt-precorrin-4 C11-methyltransferase: NIES50_39040.
(7) Cobalt-precorrin 5A => Cobalt-precorrin 5B. Cobalt-precorrin 5A + H2O <=> Cobalt-precorrin 5B + Acetaldehyde (R07772, EC 3.7.1.12). Catalysed by cobalt-precorrin 5A hydrolase / cobalt-factor III methyltransferase / precorrin-3B C17-methyltransferase: NIES50_02430.
(8) Cobalt-precorrin 5B => Cobalt-precorrin 6. Cobalt-precorrin 5B + S-Adenosyl-L-methionine <=> Cobalt-precorrin 6 + S-Adenosyl-L-homocysteine (R07773, EC 2.1.1.195). Catalysed by cobalt-precorrin-5B (C1)-methyltransferase: NIES50_60660.
(9) Cobalt-precorrin 6 => Cobalt-dihydro-precorrin 6. Cobalt-precorrin 6 + NADH + H+ <=> Cobalt-dihydro-precorrin 6 + NAD+ (R05812, EC 1.3.1.106). Catalysed by precorrin-6A/cobalt-precorrin-6A reductase: NIES50_54100.
(10) Cobalt-dihydro-precorrin 6 => Cobalt-precorrin 7. Cobalt-dihydro-precorrin 6 + S-Adenosyl-L-methionine <=> Cobalt-precorrin 7 + S-Adenosyl-L-homocysteine + CO2 (R07774, EC 2.1.1.196). Catalysed by precorrin-6B C5,15-methyltransferase / cobalt-precorrin-6B C5,C15-methyltransferase: NIES50_52530; cobalt-precorrin-6B (C15)-methyltransferase: NIES50_29830.
(11) Cobalt-precorrin 7 => Cobalt-precorrin 8. Cobalt-precorrin 7 + S-Adenosyl-L-methionine <=> Cobalt-precorrin 8 + S-Adenosyl-L-homocysteine (R07775, EC 2.1.1.289). Catalysed by precorrin-6B C5,15-methyltransferase / cobalt-precorrin-6B C5,C15-methyltransferase: NIES50_52530.
(12) Cobalt-precorrin 8 <=> Cobyrinate (R05814, EC 5.4.99.60). Catalysed by precorrin-8X/cobalt-precorrin-8 methylmutase: NIES50_32860, NIES50_50290, NIES50_51480.
(13) Cobyrinate => Cob(II)yrinate a,c diamide. Cobyrinate + 2 L-Glutamine + 2 ATP + 2 H2O <=> Cob(II)yrinate a,c diamide + 2 L-Glutamate + 2 ADP + 2 Orthophosphate (R05815, EC 6.3.5.11). Catalysed by cobyrinic acid a,c-diamide synthase: NIES50_22260.

## Reaction sequence 10 (genes listed for only part of it)
(1) Uroporphyrinogen III => Precorrin 2. Reaction R03194 (NIES50_61740, NIES50_25340), as in step 1 of reaction sequence 9.
(2) Precorrin 2 => Precorrin 3A. S-Adenosyl-L-methionine + Precorrin 2 <=> S-Adenosyl-L-homocysteine + Precorrin 3A + H+ (R03948, EC 2.1.1.130). Catalysed by precorrin-2/cobalt-factor-2 C20-methyltransferase: NIES50_51490.
(3) Precorrin 3A => Precorrin 3B. Reaction R05217. No gene is listed for this step.
(4) Precorrin 3B => Precorrin 4. S-Adenosyl-L-methionine + Precorrin 3B <=> S-Adenosyl-L-homocysteine + Precorrin 4 (R05180, EC 2.1.1.131). Catalysed by cobalt-precorrin 5A hydrolase / cobalt-factor III methyltransferase / precorrin-3B C17-methyltransferase: NIES50_02430.
(5) Precorrin 4 => Precorrin 5. S-Adenosyl-L-methionine + Precorrin 4 <=> S-Adenosyl-L-homocysteine + Precorrin 5 (R05181, EC 2.1.1.133). Catalysed by precorrin-4/cobalt-precorrin-4 C11-methyltransferase: NIES50_39040.
(6) Precorrin 5 => Precorrin 6X. Reaction R05219. No gene is listed for this step.
(7) Precorrin 6X => Precorrin 6Y. Precorrin 6Y + NADP+ <=> Precorrin 6X + NADPH + H+ (R05150, EC 1.3.1.54). Catalysed by precorrin-6A/cobalt-precorrin-6A reductase: NIES50_54100.
(8) Precorrin 6Y => Precorrin 8X. 2 S-Adenosyl-L-methionine + Precorrin 6Y <=> 2 S-Adenosyl-L-homocysteine + Precorrin 8X + CO2 (R05149, EC 2.1.1.132). Catalysed by precorrin-6B C5,15-methyltransferase / cobalt-precorrin-6B C5,C15-methyltransferase: NIES50_52530.
(9) Precorrin 8X <=> Hydrogenobyrinate (R05177, EC 5.4.99.61). Catalysed by precorrin-8X/cobalt-precorrin-8 methylmutase: NIES50_32860, NIES50_50290, NIES50_51480.
(10) Hydrogenobyrinate => Hydrogenobyrinate a,c diamide. Hydrogenobyrinate + 2 L-Glutamine + 2 ATP + 2 H2O <=> Hydrogenobyrinate a,c diamide + 2 Orthophosphate + 2 L-Glutamate + 2 ADP (R05224, EC 6.3.5.9). Catalysed by cobyrinic acid a,c-diamide synthase: NIES50_22260.
(11) Hydrogenobyrinate a,c diamide => Cob(II)yrinate a,c diamide. Hydrogenobyrinate a,c diamide + Cobalt ion + ATP + H2O <=> Cob(II)yrinate a,c diamide + Orthophosphate + ADP + H+ (R05227, EC 6.6.1.2). Catalysed by cobaltochelatase CobN: NIES50_45540.

## Reaction sequence 11 (genes listed for only part of it)
(1) GTP => 2,5-Diamino-6-(5-phospho-D-ribosylamino)pyrimidin-4(3H)-one. GTP + 4 H2O <=> Formate + 2,5-Diamino-6-(5-phospho-D-ribosylamino)pyrimidin-4(3H)-one + 2 Orthophosphate (R00425, EC 3.5.4.25). Catalysed by 3,4-dihydroxy 2-butanone 4-phosphate synthase / GTP cyclohydrolase II: NIES50_10710.
(2) 2,5-Diamino-6-(5-phospho-D-ribosylamino)pyrimidin-4(3H)-one => 5-Amino-6-(5'-phosphoribosylamino)uracil. 2,5-Diamino-6-(5-phospho-D-ribosylamino)pyrimidin-4(3H)-one + H2O <=> 5-Amino-6-(5'-phosphoribosylamino)uracil + Ammonia (R03459, EC 3.5.4.26). Catalysed by diaminohydroxyphosphoribosylaminopyrimidine deaminase / 5-amino-6-(5-phosphoribosylamino)uracil reductase: NIES50_28690.
(3) 5-Amino-6-(5'-phosphoribosylamino)uracil => 5-Amino-6-(5'-phospho-D-ribitylamino)uracil. 5-Amino-6-(5'-phospho-D-ribitylamino)uracil + NADP+ <=> 5-Amino-6-(5'-phosphoribosylamino)uracil + NADPH + H+ (R03458, EC 1.1.1.193). Catalysed by diaminohydroxyphosphoribosylaminopyrimidine deaminase / 5-amino-6-(5-phosphoribosylamino)uracil reductase: NIES50_28690.
(4) 5-Amino-6-(5'-phospho-D-ribitylamino)uracil => 5-Amino-6-(1-D-ribitylamino)uracil. Reaction R07280. No gene is listed for this step.
(5) New starting compound: D-Ribulose 5-phosphate => L-3,4-Dihydroxybutan-2-one 4-phosphate. D-Ribulose 5-phosphate <=> L-3,4-Dihydroxybutan-2-one 4-phosphate + Formate (R07281, EC 4.1.99.12). Catalysed by 3,4-dihydroxy 2-butanone 4-phosphate synthase / GTP cyclohydrolase II: NIES50_10710.
(6) 5-Amino-6-(1-D-ribitylamino)uracil + L-3,4-Dihydroxybutan-2-one 4-phosphate => 6,7-Dimethyl-8-(D-ribityl)lumazine. 5-Amino-6-(1-D-ribitylamino)uracil + L-3,4-Dihydroxybutan-2-one 4-phosphate <=> 6,7-Dimethyl-8-(D-ribityl)lumazine + 2 H2O + Orthophosphate (R04457, EC 2.5.1.78). Catalysed by 6,7-dimethyl-8-ribityllumazine synthase: NIES50_15100.
(7) 6,7-Dimethyl-8-(D-ribityl)lumazine => Riboflavin. 2 6,7-Dimethyl-8-(D-ribityl)lumazine <=> Riboflavin + 5-Amino-6-(1-D-ribitylamino)uracil (R00066, EC 2.5.1.9). Catalysed by riboflavin synthase: NIES50_31190.
(8) Riboflavin => FMN. ATP + Riboflavin <=> ADP + FMN (R00549, EC 2.7.1.26). Catalysed by riboflavin kinase / FMN adenylyltransferase: NIES50_39070.
(9) FMN => FAD. ATP + FMN <=> Diphosphate + FAD (R00161, EC 2.7.7.2). Catalysed by riboflavin kinase / FMN adenylyltransferase: NIES50_39070.

## Reaction sequence 12
(1) Cob(II)yrinate a,c diamide => Adenosyl cobyrinate a,c diamide. 2 ATP + 2 Cob(II)yrinate a,c diamide + [Reduced NADPH---hemoprotein reductase] <=> 2 Triphosphate + 2 Adenosyl cobyrinate a,c diamide + [Oxidized NADPH---hemoprotein reductase] (R12184, EC 2.5.1.17). Catalysed by cob(I)alamin adenosyltransferase: NIES50_07720; cob(I)alamin adenosyltransferase: NIES50_00540, NIES50_63090.
(2) Adenosyl cobyrinate a,c diamide => Adenosyl cobyrinate hexaamide. Adenosyl cobyrinate a,c diamide + 4 L-Glutamine + 4 ATP + 4 H2O <=> Adenosyl cobyrinate hexaamide + 4 L-Glutamate + 4 Orthophosphate + 4 ADP (R05225, EC 6.3.5.10). Catalysed by adenosylcobyric acid synthase: NIES50_11820.
(3) Adenosyl cobyrinate hexaamide => Adenosyl cobinamide. ATP + Adenosyl cobyrinate hexaamide + (R)-1-Aminopropan-2-ol <=> ADP + Orthophosphate + Adenosyl cobinamide (R07302, EC 6.3.1.10). Catalysed by adenosylcobinamide-phosphate synthase: cobD (NIES50_61010).
(4) Adenosyl cobinamide => Adenosyl cobinamide phosphate. Adenosyl cobinamide + ATP <=> Adenosyl cobinamide phosphate + ADP (R05221, EC 2.7.1.156). Catalysed by adenosylcobinamide kinase / adenosylcobinamide-phosphate guanylyltransferase: NIES50_46170. Alternatively: Adenosyl cobinamide + GTP <=> Adenosyl cobinamide phosphate + GDP (R06558, EC 2.7.1.156). Catalysed by adenosylcobinamide kinase / adenosylcobinamide-phosphate guanylyltransferase: NIES50_46170.
Alternative to steps 3-4: Adenosyl cobyrinate hexaamide => Adenosyl cobinamide phosphate. Adenosyl cobyrinate hexaamide + D-1-Aminopropan-2-ol O-phosphate + ATP <=> Adenosyl cobinamide phosphate + ADP + Orthophosphate (R06529, EC 6.3.1.10). Catalysed by adenosylcobinamide-phosphate synthase: cobD.
(5) Adenosyl cobinamide phosphate => Adenosine-GDP-cobinamide. Adenosyl cobinamide phosphate + GTP <=> Adenosine-GDP-cobinamide + Diphosphate (R05222, EC 2.7.7.62). Catalysed by adenosylcobinamide kinase / adenosylcobinamide-phosphate guanylyltransferase: NIES50_46170.

The pathway described above: Biosynthesis of cofactors - Aulosira laxa
KEGG pathway alax01240
Class: Pathway map
